Isoleucine Biosynthesis (SMP0399209, PW410143)

Organism: Bilophila wadsworthia 3_1_6
Category: Metabolite Pathway / Metabolic
Propagated by homology from SMP0000838

Summary:
Isoleucine biosynthesis begins with L-threonine from the threonine biosynthesis pathway. L-threonine interacts with threonine dehydratase biosynthetic releasing water, a hydrogen ion and (2Z)-2-aminobut-2-enoate. The latter is isomerized into a 2-iminobutanoate which interacts with water and a hydrogen ion spontaneously, resulting in the release of ammonium and 2-ketobutyric acid. 2-ketobutyric acid reacts with pyruvic acid and hydrogen ions through an acetohydroxybutanoate synthase / acetolactate synthase 2 resulting in carbon dioxide and (S)-2-Aceto-2-hydroxybutanoic acid. (S)-2-Aceto-2-hydroxybutanoic acid is reduced by an NADPH driven acetohydroxy acid isomeroreductase releasing NADP and acetohydroxy acid isomeroreductase. The latter compound is dehydrated by a dihydroxy acid dehydratase resulting in 3-methyl-2-oxovaleric acid. This compound reacts in a reversible reaction with L-glutamic acid through a Branched-chain-amino-acid aminotransferase resulting in oxoglutaric acid and L-isoleucine. L-isoleucine can also be transported into the cytoplasm through two different methods: a branched chain amino acid ABC transporter or a branched chain amino acid transporter BrnQy.